Path2Models BMID000000141285: Vitamin B6 metabolism
Organism: Escherichia coli O9:H4 (strain HS)
18 reactions and 18 genes.
The model assigns no subsystems; reactions are grouped by the KEGG pathway of their KEGG reaction, so a group may be only a fragment of its pathway. Arrows are two-way because the pipeline did not curate directions.

reaction | equation | compartment | EC | gene rule | PMID
Pyridoxamine-5'-phosphate:oxygen oxidoreductase (deaminating) | H2O + pyridoxamine 5'-phosphate(1-) + dioxygen ⇌ NH4(+) + pyridoxal 5'-phosphate + hydrogen peroxide | intracellular | 1.4.3.5 | EcHS_A1714 or MetaCyc_GHHI_1704_MONOMER | -
Pyridoxamine:oxygen oxidoreductase (deaminating) | H2O + dioxygen + pyridoxaminium(1+) ⇌ NH4(+) + hydrogen peroxide + pyridoxal | intracellular | 1.4.3.5 | EcHS_A1714 | -
ATP:pyridoxal 5'-phosphotransferase | H(+) + pyridoxal 5'-phosphate + ADP ⇌ ATP + pyridoxal | intracellular | 2.7.1.35 | EcHS_A1712 or EcHS_A2553 or MetaCyc_GHHI_1702_MONOMER or MetaCyc_GHHI_2537_MONOMER | -
Pyridoxine:oxygen oxidoreductase (deaminating) | dioxygen + pyridoxine ⇌ hydrogen peroxide + pyridoxal | intracellular | 1.1.3.12, 1.4.3.5 | EcHS_A1714 | -
Pyridoxine:NADP+ 4-oxidoreductase | H(+) + pyridoxal + NADPH ⇌ pyridoxine + NADP(+) | intracellular | 1.1.1.65 | EcHS_A1714 | -
ATP:pyridoxine 5'-phosphotransferase | H(+) + pyridoxine 5'-phosphate(2-) + ADP ⇌ ATP + pyridoxine | intracellular | 2.7.1.-, 2.7.1.35 | EcHS_A1712 or EcHS_A2553 | -
pyridoxine-5'-phosphate phosphohydrolase | H2O + pyridoxine 5'-phosphate(2-) ⇌ pyridoxine + phosphate | intracellular | 3.1.3.74 | EcHS_A1712 or EcHS_A2553 | -
pyridoxal-5'-phosphate phosphohydrolase | pyridoxal + phosphate ⇌ pyridoxal 5'-phosphate + H2O | intracellular | 3.1.3.74 | EcHS_A1712 or EcHS_A2553 | -
Pyridoxine 5-phosphate:oxygen oxidoreductase | dioxygen + pyridoxine 5'-phosphate(2-) ⇌ pyridoxal 5'-phosphate + hydrogen peroxide | intracellular | 1.4.3.5 | EcHS_A1714 or MetaCyc_GHHI_1704_MONOMER | -
ATP:pyridoxal 5'-phosphotransferase | H(+) + pyridoxamine 5'-phosphate(1-) + ADP ⇌ ATP + pyridoxaminium(1+) | intracellular | 2.7.1.35 | EcHS_A1712 or EcHS_A2553 or MetaCyc_GHHI_1702_MONOMER or MetaCyc_GHHI_2537_MONOMER | -
pyridoxamine-5'-phosphate phosphohydrolase | H2O + pyridoxamine 5'-phosphate(1-) ⇌ pyridoxaminium(1+) + phosphate | intracellular | 3.1.3.74 | EcHS_A1712 or EcHS_A2553 | -
pyridoxine 5'-phosphate synthase | H(+) + 2 H2O + pyridoxine 5'-phosphate(2-) + phosphate ⇌ 3-ammonio-2-oxopropyl phosphate(1-) + 1-deoxy-D-xylulose 5-phosphate(2-) | intracellular | 2.6.99.2 | EcHS_A2719 or MetaCyc_GHHI_2704_MONOMER | -
R07406 | 2 H(+) + (2S)-2-amino-3-oxo-4-(phosphonatooxy)butanoate ⇌ 3-ammonio-2-oxopropyl phosphate(1-) + CO(2) | intracellular | 1.1.1.262 | - | -
O-Phospho-4-hydroxy-L-threonine phospho-lyase (adding water) | H2O + 4-(phosphonooxy)-L-threonine ⇌ 4-hydroxy-L-threonine + phosphate | intracellular | 4.2.3.1 | EcHS_A0005 | -
NAD-dependent threonine 4-phosphate dehydrogenase | 2 H(+) + NADH(2-) + (2S)-2-amino-3-oxo-4-(phosphonatooxy)butanoate ⇌ 4-(phosphonooxy)-L-threonine + NAD(+) | intracellular | 1.1.1.262 | EcHS_A0058 or MetaCyc_GHHI_57_MONOMER | -
4-phospho-D-erythronate:NAD+ 2-oxidoreductase | H(+) + NADH(2-) + (R)-3-hydroxy-2-oxo-4-(phosphonatoooxy)butanoate ⇌ 4-O-phosphonato-D-erythronate(3-) + NAD(+) | intracellular | 1.1.1.290 | EcHS_A2471 or MetaCyc_GHHI_2457_MONOMER | -
D-erythrose 4-phosphate:NAD+ oxidoreductase | H2O + D-erythrose 4-phosphate(2-) + NAD(+) ⇌ 2 H(+) + NADH(2-) + 4-O-phosphonato-D-erythronate(3-) | intracellular | 1.2.1.72 | EcHS_A3085 or MetaCyc_GHHI_3076_MONOMER | -
O-Phospho-4-hydroxy-L-threonine:2-oxoglutarate aminotransferase | 2-oxoglutarate + 4-(phosphonooxy)-L-threonine ⇌ (R)-3-hydroxy-2-oxo-4-(phosphonatoooxy)butanoate + L-glutamate | intracellular | 2.6.1.52 | EcHS_A1013 or MetaCyc_GHHI_984_MONOMER or MetaCyc_GHHI_1008_MONOMER | -